AGORA2 Staphylococcus aureus M1463: Ubiquinone and other terpenoid-quinone biosynthesis
Organism: Staphylococcus aureus M1463
24 reactions and 12 genes.

1. Hydroxybenzoate octaprenyltransferase, EC 2.5.1.39
   4-hydroxybenzoate + all-trans-Octaprenyl diphosphate => 3-Octaprenyl-4-hydroxybenzoate + Diphosphate  (cytosol)
   MetaNetX MNXR55621

2. Octaprenyl-hydroxybenzoate decarboxylase, EC 4.1.1.-
   3-Octaprenyl-4-hydroxybenzoate + H+ => 2-Octaprenylphenol + CO2  (cytosol)
   MetaNetX MNXR3978

3. 2-Octaprenylphenol hydroxylase (anaerobic)
   2-Octaprenylphenol + 2 ATP + 3 H2O + NAD+ => 2-Octaprenyl-6-hydroxyphenol + 2 ADP + 3 H+ + NADH + 2 phosphate  (cytosol)
   MetaNetX MNXR3981

4. 2-octaprenyl-6-hydroxyphenol methylase, EC 2.1.1.222, 2.1.1.64
   2-Octaprenyl-6-hydroxyphenol + S-Adenosyl-L-methionine => 2-Octaprenyl-6-methoxyphenol + S-Adenosyl-L-homocysteine + H+  (cytosol)
   MetaNetX MNXR3953

5. 2-octaprenyl-6-methoxyphenol hydroxylase (anaerobic), EC 1.14.13.-
   2-Octaprenyl-6-methoxyphenol + 2 ATP + 3 H2O + NAD+ => 2-Octaprenyl-6-methoxy-1,4-benzoquinol + 2 ADP + 3 H+ + NADH + 2 phosphate  (cytosol)

6. 2-Octaprenyl-6-methoxy-benzoquinol methylase, EC 2.1.1.201
   2-Octaprenyl-6-methoxy-1,4-benzoquinol + S-Adenosyl-L-methionine => 2-Octaprenyl-3-methyl-6-methoxy- 1,4-benzoquinol + S-Adenosyl-L-homocysteine + H+  (cytosol)
   MetaNetX MNXR69584

7. 2-Octaprenyl-3-methyl-6-methoxy-1,4-benzoquinol hydroxylase (anaerobic), EC 1.14.13.-
   2-Octaprenyl-3-methyl-6-methoxy- 1,4-benzoquinol + 2 ATP + 3 H2O + NAD+ => 2-Octaprenyl-3-methyl-5-hydroxy-6-methoxy-1,4-benzoquinol + 2 ADP + 3 H+ + NADH + 2 phosphate  (cytosol)
   MetaNetX MNXR69587

8. 3-Dimethylubiquinonol 3-methyltransferase, EC 2.1.1.64
   2-Octaprenyl-3-methyl-5-hydroxy-6-methoxy-1,4-benzoquinol + S-Adenosyl-L-methionine => S-Adenosyl-L-homocysteine + H+ + Ubiquinol-8  (cytosol)
   MetaNetX MNXR1632

9. S-adenosylmethione,2-demthylmenaquinone methyltransferase (menaquinone 7)
   S-Adenosyl-L-homocysteine + Menaquinol 7 + NADP+ => 2-Demethylmenaquinone 7 + S-Adenosyl-L-methionine + NADPH  (cytosol)
   MetaNetX MNXR93929

10. 1,4-dihydroxy-2-naphthoate polyprenyltransferase, EC 2.5.1.74
   2-Demethylmenaquinone 7 + CO2 + NADH + Diphosphate => 1,4-Dihydroxy-2-naphthoate + all-trans-Heptaprenyl diphosphate + NAD+  (cytosol)
   MetaNetX MNXR79883

11. 1,4-dihydroxy-2-naphthoate octaprenyltransferase
   1,4-Dihydroxy-2-naphthoate + all-trans-Octaprenyl diphosphate => 2-Demethylmenaquinone 8 + CO2 + H+ + Diphosphate  (cytosol)
   Genes: 1158496.3.731.peg

12. S-adenosylmethione:2-demthylmenaquinone methyltransferase (menaquinone 8)
   2-Demethylmenaquinone 8 + S-Adenosyl-L-methionine <=> S-Adenosyl-L-homocysteine + H+ + Menaquinone 8  (cytosol)
   Genes: 1158496.3.33.peg or 1158496.3.1165.peg
   MetaNetX MNXR68360

13. 1,4-dihydroxy-2-naphthoate octaprenyltransferase, EC 2.5.1.74
   1,4-Dihydroxy-2-naphthoate + H+ + all-trans-Octaprenyl diphosphate => 2-Demethylmenaquinol 8 + CO2 + Diphosphate  (cytosol)
   MetaNetX MNXR55224

14. S-adenosylmethione:2-demthylmenaquinole methyltransferase (menaquinone 8), EC 2.1.1.163
   2-Demethylmenaquinol 8 + S-Adenosyl-L-methionine => S-Adenosyl-L-homocysteine + H+ + Menaquinol 8  (cytosol)
   MetaNetX MNXR710

15. 2 succinyl 6 hydroxy 2 4 cyclohexadiene 1 carboxylate synthase, EC 4.2.99.20, 2.2.1.9
   2-Oxoglutarate + H+ + Isochorismate <=> 2-Succinyl-6-hydroxy-2,4-cyclohexadiene-1-carboxylate + CO2 + Pyruvate  (cytosol)
   MetaNetX MNXR27537

16. O-succinylbenzoate-CoA synthase, EC 4.2.1.-
   2-Succinyl-6-hydroxy-2,4-cyclohexadiene-1-carboxylate => H2O + o-Succinylbenzoate  (cytosol)
   Genes: 1158496.3.1485.peg
   MetaNetX MNXR4945

17. o-succinylbenzoate-CoA ligase, EC 6.2.1.26
   ATP + CoA + o-Succinylbenzoate => AMP + Diphosphate + O-Succinylbenzoyl-CoA  (cytosol)
   Genes: 1158496.3.1486.peg
   MetaNetX MNXR4944

18. 1,4-dihydroxy-2-naphthoyl-CoA synthase
   H+ + O-Succinylbenzoyl-CoA => 1,4-Dihydroxy-2-naphthoyl-CoA + H2O  (cytosol)
   Genes: U9A_RS07970

19. 1,4-dihydroxy-2-naphthoyl-CoA hydrolase
   1,4-Dihydroxy-2-naphthoyl-CoA + H2O => CoA + 1,4-Dihydroxy-2-naphthoate + H+  (cytosol)
   Genes: 1158496.3.636.peg

20. naphthoate synthase, EC 4.1.3.36
   O-Succinylbenzoyl-CoA => CoA + 1,4-Dihydroxy-2-naphthoate  (cytosol)
   Genes: 1158496.3.735.peg
   MetaNetX MNXR3857

21. 4-hydroxybenzoate:pyruvate ligase, reversible
   4-hydroxybenzoate + Pyruvate <=> chorismate  (cytosol)

22. isochorismate synthase, EC 5.4.99.6
   chorismate <=> Isochorismate  (cytosol)
   Genes: 1158496.3.732.peg
   MetaNetX MNXR3070

23. 2-succinyl-5-enolpyruvyl-6-hydroxy-3-cyclohexene-1-carboxylic-acid synthase, EC 2.2.1.9
   2-Oxoglutarate + H+ + Isochorismate => 2-Succinyl-5-enolpyruvyl-6-hydroxy-3-cyclohexene-1-carboxylate + CO2  (cytosol)
   Genes: 1158496.3.733.peg
   MetaNetX MNXR57284

24. 2-succinyl-6-hydroxy-2,4-cyclohexadiene-1-carboxylate synthase, EC 4.2.99.20
   2-Succinyl-5-enolpyruvyl-6-hydroxy-3-cyclohexene-1-carboxylate => 2-Succinyl-6-hydroxy-2,4-cyclohexadiene-1-carboxylate + Pyruvate  (cytosol)
   Genes: 1158496.3.734.peg or 1158496.3.1027.peg
   MetaNetX MNXR57288

Genes: 1158496.3.33.peg, 1158496.3.1165.peg, 1158496.3.731.peg, U9A_RS07970, 1158496.3.732.peg, 1158496.3.636.peg, 1158496.3.735.peg, 1158496.3.733.peg, 1158496.3.734.peg, 1158496.3.1027.peg, 1158496.3.1486.peg, 1158496.3.1485.peg